Glycerophospholipid metabolism in Bacillus sonorensis L12 (part 1 of 2)
Subsystem of AGORA 1.03 Bacillus sonorensis L12, a genome-scale metabolic model of Bacillus sonorensis L12. It holds 182 reactions and 33 genes.

1. 14-methyl-hexa-decanoyl-ACP[acyl-carrier-protein] transferase
   14-methyl-hexa-decanoyl-ACP + CoA <=> acyl carrier protein + fa12coa,Anteiso-C17:0 CoA Anteisoheptadecanoyl-CoA  (cytosol)
   Genes: g.31657.CDS.2879 or g.31657.CDS.4479

2. 2-methylbutanoyl-CoA[acyl-carrier-protein] transferase
   2-methylbutanoyl-CoA(4-) + acyl carrier protein <=> 2-methylbutanoyl-ACP,2-methylbutyryl-ACP + CoA  (cytosol)
   Genes: g.31657.CDS.2879 or g.31657.CDS.4479

3. 12-methyl-tetra-decanoyl-ACP[acyl-carrier-protein] transferase
   12-methyl-tetra-decanoyl-ACP + CoA <=> acyl carrier protein + fa4coa,Anteiso-C15:0 CoA Anteisopentadecanoyl-CoA  (cytosol)
   Genes: g.31657.CDS.4479 or g.31657.CDS.2879

4. 2-methylpropionyl-CoA[acyl-carrier-protein] transferase
   acyl carrier protein + isobutyryl-CoA(4-) <=> 2-methylpropionyl-ACP,isobutyryl-ACP + CoA  (cytosol)
   Genes: g.31657.CDS.2879 or g.31657.CDS.4479

5. 14-methyl-pentadecanoyl-ACP[acyl-carrier-protein] transferase
   14-methyl-pentadecanoyl-ACP + CoA <=> acyl carrier protein + fa6coa,Iso-C16:0 CoA Isohexadecanoyl-CoA  (cytosol)
   Genes: g.31657.CDS.4479 or g.31657.CDS.2879

6. 15-methyl-hexa-decanoyl-ACP[acyl-carrier-protein] transferase
   15-methyl-hexa-decanoyl-ACP + CoA <=> acyl carrier protein + fa11coa, Iso-C17:0 CoA Isoheptadecanoyl-CoA  (cytosol)
   Genes: g.31657.CDS.2879 or g.31657.CDS.4479

7. 13-methyl-tetra-decanoyl-ACP[acyl-carrier-protein] transferase
   13-methyl-tetra-decanoyl-ACP + CoA <=> acyl carrier protein + fa3coa,Iso-C15:0 CoA Isopentadecanoyl-CoA  (cytosol)
   Genes: g.31657.CDS.2879 or g.31657.CDS.4479

8. 12-methyl-tridecanoyl-ACP[acyl-carrier-protein] transferase
   12-methyl-tridecanoyl-ACP + CoA <=> acyl carrier protein + fa1coa,Iso-C14:0 CoA Isotetradecanoyl-CoA  (cytosol)
   Genes: g.31657.CDS.4479 or g.31657.CDS.2879

9. 3-methylbutanoyl-CoA[acyl-carrier-protein] transferase
   acyl carrier protein + Isovaleryl-CoA <=> 3-methylbutanoyl-ACP,isovaleryl-ACP + CoA  (cytosol)
   Genes: g.31657.CDS.2879 or g.31657.CDS.4479

10. hexadecanoyl-ACP[acyl-carrier-protein] transferase
   CoA + Palmitoyl-ACP (n-C16:0ACP) <=> acyl carrier protein + Palmitoyl-CoA (n-C16:0CoA)  (cytosol)
   Genes: g.31657.CDS.2879 or g.31657.CDS.4479

11. stearyl-ACP[acyl-carrier-protein] transferase
   CoA + Octadecanoyl-ACP (n-C18:0ACP) <=> acyl carrier protein + Stearoyl-CoA (n-C18:0CoA)  (cytosol)
   Genes: g.31657.CDS.2879 or g.31657.CDS.4479

12. tetradecanoyl-ACP[acyl-carrier-protein] transferase
   CoA + Myristoyl-ACP (n-C14:0ACP) <=> acyl carrier protein + Tetradecanoyl-CoA (n-C14:0CoA)  (cytosol)
   Genes: g.31657.CDS.2879 or g.31657.CDS.4479

13. myristoyl-1-acylglycerol-3-phosphate O-acyltransferase
   1-tetradecanoyl-sn-glycerol 3-phosphate + Tetradecanoyl-CoA (n-C14:0CoA) => CoA + 1,2-ditetradecanoyl-sn-glycerol 3-phosphate  (cytosol)
   Genes: g.31657.CDS.336

14. CDP-diacylglycerol synthetase (n-C14:0), EC 2.7.7.41
   CTP + H+ + 1,2-ditetradecanoyl-sn-glycerol 3-phosphate => CDP-1,2-ditetradecanoylglycerol + Diphosphate  (cytosol)
   Genes: g.31657.CDS.2477

15. Phosphatidylglycerol synthase (n-C14:0)
   CDP-1,2-ditetradecanoylglycerol + Glycerol 3-phosphate => CMP + H+ + Phosphatidylglycerophosphate (ditetradecanoyl, n-C14:0)  (cytosol)
   Genes: g.31657.CDS.2095

16. Phosphatidylserine syntase (n-C14:0)
   CDP-1,2-ditetradecanoylglycerol + L-serine => CMP + H+ + phosphatidylserine (ditetradecanoyl, n-C14:0)  (cytosol)
   Genes: g.31657.CDS.3292

17. Phosphatidylserine decarboxylase (n-C14:0)
   H+ + phosphatidylserine (ditetradecanoyl, n-C14:0) => CO2 + phosphatidylethanolamine (ditetradecanoyl, n-C14:0)  (cytosol)
   Genes: g.31657.CDS.2959

18. stearoyl-1-acylglycerol-3-phosphate O-acyltransferase
   1-octadecanoyl-sn-glycerol 3-phosphate + Stearoyl-CoA (n-C18:0CoA) => CoA + 1,2-dioctadecanoyl-sn-glycerol 3-phosphate  (cytosol)
   Genes: g.31657.CDS.336

19. CDP-diacylglycerol synthetase (n-C18:0), EC 2.7.7.41
   CTP + H+ + 1,2-dioctadecanoyl-sn-glycerol 3-phosphate => CDP-1,2-dioctadecanoylglycerol + Diphosphate  (cytosol)
   Genes: g.31657.CDS.2477

20. Phosphatidylglycerol synthase (n-C18:0), EC 2.7.8.5
   CDP-1,2-dioctadecanoylglycerol + Glycerol 3-phosphate => CMP + H+ + Phosphatidylglycerophosphate (dioctadecanoyl, n-C18:0)  (cytosol)
   Genes: g.31657.CDS.2095

21. phosphatidylglycerol phosphate phosphatase (n-C18:0), EC 3.1.3.27
   H2O + Phosphatidylglycerophosphate (dioctadecanoyl, n-C18:0) => Phosphatidylglycerol (dioctadecanoyl, n-C18:0) + phosphate  (cytosol)
   Genes: unknown gene

22. stearoyl-cardiolipin synthase
   2 Phosphatidylglycerol (dioctadecanoyl, n-C18:0) <=> cardiolipin (tetraoctadecanoyl, n-C18:0) + Glycerol  (cytosol)
   Genes: g.31657.CDS.3399 or g.31657.CDS.3009

23. myristoyl-cardiolipin synthase
   2 Phosphatidylglycerol (ditetradecanoyl, n-C14:0) <=> cardiolipin (tetratetradecanoyl, n-C14:0) + Glycerol  (cytosol)
   Genes: g.31657.CDS.3009 or g.31657.CDS.3399

24. palmitoyl-cardiolipin synthase
   2 Phosphatidylglycerol (dihexadecanoyl, n-C16:0) <=> cardiolipin (tetrahexadecanoyl, n-C16:0) + Glycerol  (cytosol)
   Genes: g.31657.CDS.3399 or g.31657.CDS.3009

25. anteisopentadecanoyl-cardiolipin synthase
   2 Phosphatidylglycerol (12-methyl-tetradecanoyl, anteiso-C15) <=> cardiolipin (12-methyl-tetradecanoyl, anteiso-C15) + Glycerol  (cytosol)
   Genes: g.31657.CDS.3009 or g.31657.CDS.3399

26. anteisoheptadecanoyl-cardiolipin synthase
   2 Phosphatidylglycerol (14-methyl-hexadecanoyl, anteiso-C17) <=> cardiolipin (14-methyl-hexadecanoyl, anteiso-C17) + Glycerol  (cytosol)
   Genes: g.31657.CDS.3399 or g.31657.CDS.3009

27. isotetradecanoyl-cardiolipin synthase
   2 Phosphatidylglycerol (12-methyltridecanoyl, iso-C14) <=> cardiolipin (12-methyl-tridecanoyl, iso-C14) + Glycerol  (cytosol)
   Genes: g.31657.CDS.3009 or g.31657.CDS.3399

28. isopentadecanoyl-cardiolipin synthase
   2 Phosphatidylglycerol (13-methyltetradecanoyl, iso-C15) <=> cardiolipin (13-methyl-tetradecanoyl, iso-C15) + Glycerol  (cytosol)
   Genes: g.31657.CDS.3009 or g.31657.CDS.3399

29. isohexadecanoyl-cardiolipin synthase
   2 Phosphatidylglycerol (14-methylpentadecanoyl, iso-C16) <=> cardiolipin (14-methyl-pentadecanoyl, iso-C16) + Glycerol  (cytosol)
   Genes: g.31657.CDS.3009 or g.31657.CDS.3399

30. isoheptadecanoyl-cardiolipin synthase
   2 Phosphatidylglycerol (15-methyl-hexadecanoyl, iso-C17) <=> cardiolipin (15-methyl-hexadecanoyl, iso-C17) + Glycerol  (cytosol)
   Genes: g.31657.CDS.3399 or g.31657.CDS.3009

31. Glycerol dehydrogenase, EC 1.1.1.6
   Glycerol + NAD+ => glycerone + H+ + NADH  (cytosol)
   Genes: (g.31657.CDS.4292 or g.31657.CDS.3994) or (g.31657.CDS.3994 or g.31657.CDS.4292)

32. Glycerol Kinase, EC 2.7.1.30
   ATP + Glycerol => ADP + Glycerol 3-phosphate + H+  (cytosol)
   Genes: g.31657.CDS.4051 or g.31657.CDS.234

33. glycerol-3-phosphate acyltransferase (C12:0), EC 2.3.1.15
   Dodecanoyl-ACP (n-C12:0ACP) + Glycerol 3-phosphate => 1-acyl-sn-glycerol 3-phosphate(2-) + acyl carrier protein  (cytosol)
   Genes: g.31657.CDS.1904 and (g.31657.CDS.2002 or g.31657.CDS.2742)

34. 1-tetradecanoyl-sn-glycerol 3-phosphate O-acyltransferase (n-C12:0), EC 2.3.1.51
   1-acyl-sn-glycerol 3-phosphate(2-) + Dodecanoyl-ACP (n-C12:0ACP) => acyl carrier protein + 1,2-didodecanoyl-sn-glycerol 3-phosphate  (cytosol)
   Genes: g.31657.CDS.336

35. CDP-diacylglycerol synthetase (n-C12:0), EC 2.7.7.41
   CTP + H+ + 1,2-didodecanoyl-sn-glycerol 3-phosphate => CDP-1,2-didodecanoylglycerol + Diphosphate  (cytosol)
   Genes: g.31657.CDS.2477

36. Phosphatidylglycerol synthase (n-C12:0), EC 2.7.8.5
   CDP-1,2-didodecanoylglycerol + Glycerol 3-phosphate => CMP + H+ + Phosphatidylglycerophosphate (didodecanoyl, n-C12:0)  (cytosol)
   Genes: g.31657.CDS.2095

37. Phosphatidylserine syntase (n-C12:0), EC 2.7.8.8
   CDP-1,2-didodecanoylglycerol + L-serine => CMP + H+ + phosphatidylserine (didodecanoyl, n-C12:0)  (cytosol)
   Genes: g.31657.CDS.3292

38. Phosphatidylserine decarboxylase (n-C12:0), EC 4.1.1.65
   H+ + phosphatidylserine (didodecanoyl, n-C12:0) => CO2 + phosphatidylethanolamine (didodecanoyl, n-C12:0)  (cytosol)
   Genes: g.31657.CDS.2959

39. Lysophospholipase L1 (2-acylglycerophosphotidate, n-C12:0)
   1-acyl-sn-glycerol 3-phosphate(2-) + H2O => laurate + Glycerol 3-phosphate + H+  (cytosol)
   Genes: g.31657.CDS.713

40. glycerol-3-phosphate acyltransferase (C14:0), EC 2.3.1.15
   Glycerol 3-phosphate + Myristoyl-ACP (n-C14:0ACP) => 1-tetradecanoyl-sn-glycerol 3-phosphate + acyl carrier protein  (cytosol)
   Genes: (g.31657.CDS.2742 or g.31657.CDS.2002) and g.31657.CDS.1904

41. 1-tetradecanoyl-sn-glycerol 3-phosphate O-acyltransferase (n-C14:0), EC 2.3.1.51
   1-tetradecanoyl-sn-glycerol 3-phosphate + Myristoyl-ACP (n-C14:0ACP) => acyl carrier protein + 1,2-ditetradecanoyl-sn-glycerol 3-phosphate  (cytosol)
   Genes: g.31657.CDS.336

42. Lysophospholipase L1 (2-acylglycerophosphotidate, n-C14:0)
   1-tetradecanoyl-sn-glycerol 3-phosphate + H2O => Glycerol 3-phosphate + H+ + tetradecanoate (n-C14:0)  (cytosol)
   Genes: g.31657.CDS.713

43. glycerol-3-phosphate acyltransferase (C14:1), EC 2.3.1.15
   Glycerol 3-phosphate + cis-tetradec-7-enoyl-[acyl-carrier protein] (n-C14:1) => 1-tetradec-7-enoyl-sn-glycerol 3-phosphate + acyl carrier protein  (cytosol)
   Genes: g.31657.CDS.1904 and (g.31657.CDS.2002 or g.31657.CDS.2742)

44. 1-tetradec-7-enoyl-sn-glycerol 3-phosphate O-acyltransferase (n-C14:1), EC 2.3.1.51
   1-tetradec-7-enoyl-sn-glycerol 3-phosphate + cis-tetradec-7-enoyl-[acyl-carrier protein] (n-C14:1) => acyl carrier protein + 1,2-ditetradec-7-enoyl-sn-glycerol 3-phosphate  (cytosol)
   Genes: g.31657.CDS.336

45. CDP-diacylglycerol synthetase (n-C14:1), EC 2.7.7.41
   CTP + H+ + 1,2-ditetradec-7-enoyl-sn-glycerol 3-phosphate => CDP-1,2-ditetradec-7-enoylglycerol + Diphosphate  (cytosol)
   Genes: g.31657.CDS.2477

46. Phosphatidylglycerol synthase (n-C14:1)
   CDP-1,2-ditetradec-7-enoylglycerol + Glycerol 3-phosphate => CMP + H+ + Phosphatidylglycerophosphate (ditetradec-7-enoyl, n-C14:1)  (cytosol)
   Genes: g.31657.CDS.2095

47. Phosphatidylserine syntase (n-C14:1)
   CDP-1,2-ditetradec-7-enoylglycerol + L-serine => CMP + H+ + phosphatidylserine (ditetradec-7-enoyl, n-C14:1)  (cytosol)
   Genes: g.31657.CDS.3292

48. Phosphatidylserine decarboxylase (n-C14:1)
   H+ + phosphatidylserine (ditetradec-7-enoyl, n-C14:1) => CO2 + phosphatidylethanolamine (ditetradec-7-enoyl, n-C14:1)  (cytosol)
   Genes: g.31657.CDS.2959

49. Lysophospholipase L1 (2-acylglycerophosphotidate, n-C14:1)
   1-tetradec-7-enoyl-sn-glycerol 3-phosphate + H2O => Glycerol 3-phosphate + H+ + tetradecenoate (n-C14:1)  (cytosol)
   Genes: g.31657.CDS.713

50. glycerol-3-phosphate acyltransferase (C16:0), EC 2.3.1.15
   Glycerol 3-phosphate + Palmitoyl-ACP (n-C16:0ACP) => 1-hexadecanoyl-sn-glycerol 3-phosphate + acyl carrier protein  (cytosol)
   Genes: (g.31657.CDS.2742 or g.31657.CDS.2002) and g.31657.CDS.1904

51. palmitoyl-1-acylglycerol-3-phosphate O-acyltransferase
   1-hexadecanoyl-sn-glycerol 3-phosphate + Palmitoyl-CoA (n-C16:0CoA) => CoA + 1,2-dihexadecanoyl-sn-glycerol 3-phosphate  (cytosol)
   Genes: g.31657.CDS.336

52. CDP-diacylglycerol synthetase (n-C16:0), EC 2.7.7.41
   CTP + H+ + 1,2-dihexadecanoyl-sn-glycerol 3-phosphate => CDP-1,2-dihexadecanoylglycerol + Diphosphate  (cytosol)
   Genes: g.31657.CDS.2477

53. Phosphatidylglycerol synthase (n-C16:0), EC 2.7.8.5
   CDP-1,2-dihexadecanoylglycerol + Glycerol 3-phosphate => CMP + H+ + Phosphatidylglycerophosphate (dihexadecanoyl, n-C16:0)  (cytosol)
   Genes: g.31657.CDS.2095

54. Phosphatidylserine syntase (n-C16:0), EC 2.7.8.8
   CDP-1,2-dihexadecanoylglycerol + L-serine => CMP + H+ + phosphatidylserine (dihexadecanoyl, n-C16:0)  (cytosol)
   Genes: g.31657.CDS.3292

55. Phosphatidylserine decarboxylase (n-C16:0), EC 4.1.1.65
   H+ + phosphatidylserine (dihexadecanoyl, n-C16:0) => CO2 + phosphatidylethanolamine (dihexadecanoyl, n-C16:0)  (cytosol)
   Genes: g.31657.CDS.2959

56. 1-hexadecanoyl-sn-glycerol 3-phosphate O-acyltransferase (n-C16:0), EC 2.3.1.51
   1-hexadecanoyl-sn-glycerol 3-phosphate + Palmitoyl-ACP (n-C16:0ACP) => acyl carrier protein + 1,2-dihexadecanoyl-sn-glycerol 3-phosphate  (cytosol)
   Genes: g.31657.CDS.336

57. Lysophospholipase L1 (2-acylglycerophosphotidate, n-C16:0)
   1-hexadecanoyl-sn-glycerol 3-phosphate + H2O => Glycerol 3-phosphate + H+ + Hexadecanoate (n-C16:0)  (cytosol)
   Genes: g.31657.CDS.713

58. glycerol-3-phosphate acyltransferase (C16:1), EC 2.3.1.15
   Glycerol 3-phosphate + cis-hexadec-9-enoyl-[acyl-carrier protein] (n-C16:1) => 1-hexadec-9-enoyl-sn-glycerol 3-phosphate + acyl carrier protein  (cytosol)
   Genes: g.31657.CDS.1904 and (g.31657.CDS.2002 or g.31657.CDS.2742)

59. 1-hexadec-7-enoyl-sn-glycerol 3-phosphate O-acyltransferase (n-C16:1), EC 2.3.1.51
   1-hexadec-9-enoyl-sn-glycerol 3-phosphate + cis-hexadec-9-enoyl-[acyl-carrier protein] (n-C16:1) => acyl carrier protein + 1,2-dihexadec-9-enoyl-sn-glycerol 3-phosphate  (cytosol)
   Genes: g.31657.CDS.336

60. CDP-diacylglycerol synthetase (n-C16:1), EC 2.7.7.41
   CTP + H+ + 1,2-dihexadec-9-enoyl-sn-glycerol 3-phosphate => CDP-1,2-dihexadec-9-enoylglycerol + Diphosphate  (cytosol)
   Genes: g.31657.CDS.2477

61. Phosphatidylglycerol synthase (n-C16:1), EC 2.7.8.5
   CDP-1,2-dihexadec-9-enoylglycerol + Glycerol 3-phosphate => CMP + H+ + Phosphatidylglycerophosphate (dihexadec-9-enoyl, n-C16:1)  (cytosol)
   Genes: g.31657.CDS.2095

62. Phosphatidylserine syntase (n-C16:1), EC 2.7.8.8
   CDP-1,2-dihexadec-9-enoylglycerol + L-serine => CMP + H+ + phosphatidylserine (dihexadec-9-enoyl, n-C16:1)  (cytosol)
   Genes: g.31657.CDS.3292

63. Phosphatidylserine decarboxylase (n-C16:1), EC 4.1.1.65
   H+ + phosphatidylserine (dihexadec-9-enoyl, n-C16:1) => CO2 + phosphatidylethanolamine (dihexadec-9enoyl, n-C16:1)  (cytosol)
   Genes: g.31657.CDS.2959

64. Lysophospholipase L1 (2-acylglycerophosphotidate, n-C16:1)
   1-hexadec-9-enoyl-sn-glycerol 3-phosphate + H2O => Glycerol 3-phosphate + H+ + Hexadecenoate (n-C16:1)  (cytosol)
   Genes: g.31657.CDS.713

65. glycerol-3-phosphate acyltransferase (C18:0), EC 2.3.1.15
   Glycerol 3-phosphate + Octadecanoyl-ACP (n-C18:0ACP) => 1-octadecanoyl-sn-glycerol 3-phosphate + acyl carrier protein  (cytosol)
   Genes: (g.31657.CDS.2002 or g.31657.CDS.2742) and g.31657.CDS.1904

66. 1-octadecanoyl-sn-glycerol 3-phosphate O-acyltransferase (n-C18:0), EC 2.3.1.51
   1-octadecanoyl-sn-glycerol 3-phosphate + Octadecanoyl-ACP (n-C18:0ACP) => acyl carrier protein + 1,2-dioctadecanoyl-sn-glycerol 3-phosphate  (cytosol)
   Genes: g.31657.CDS.336

67. Lysophospholipase L1 (2-acylglycerophosphotidate, n-C18:0)
   1-octadecanoyl-sn-glycerol 3-phosphate + H2O => Glycerol 3-phosphate + H+ + octadecanoate (n-C18:0)  (cytosol)
   Genes: g.31657.CDS.713

68. glycerol-3-phosphate acyltransferase (C18:1), EC 2.3.1.15
   Glycerol 3-phosphate + cis-octadec-11-enoyl-[acyl-carrier protein] (n-C18:1) => 1-octadec-11-enoyl-sn-glycerol 3-phosphate + acyl carrier protein  (cytosol)
   Genes: (g.31657.CDS.2002 or g.31657.CDS.2742) and g.31657.CDS.1904

69. 1-octadec-7-enoyl-sn-glycerol 3-phosphate O-acyltransferase (n-C18:1), EC 2.3.1.51
   1-octadec-11-enoyl-sn-glycerol 3-phosphate + cis-octadec-11-enoyl-[acyl-carrier protein] (n-C18:1) => acyl carrier protein + 1,2-dioctadec-11-enoyl-sn-glycerol 3-phosphate  (cytosol)
   Genes: g.31657.CDS.336

70. CDP-diacylglycerol synthetase (n-C18:1), EC 2.7.7.41
   CTP + H+ + 1,2-dioctadec-11-enoyl-sn-glycerol 3-phosphate => CDP-1,2-dioctadec-11-enoylglycerol + Diphosphate  (cytosol)
   Genes: g.31657.CDS.2477

71. Phosphatidylglycerol synthase (n-C18:1), EC 2.7.8.5
   CDP-1,2-dioctadec-11-enoylglycerol + Glycerol 3-phosphate => CMP + H+ + Phosphatidylglycerophosphate (dioctadec-11-enoyl, n-C18:1)  (cytosol)
   Genes: g.31657.CDS.2095

72. Phosphatidylserine syntase (n-C18:1), EC 2.7.8.8
   CDP-1,2-dioctadec-11-enoylglycerol + L-serine => CMP + H+ + phosphatidylserine (dioctadec-11-enoyl, n-C18:1)  (cytosol)
   Genes: g.31657.CDS.3292

73. Phosphatidylserine decarboxylase (n-C18:1), EC 4.1.1.65
   H+ + phosphatidylserine (dioctadec-11-enoyl, n-C18:1) => CO2 + phosphatidylethanolamine (dioctadec-11-enoyl, n-C18:1)  (cytosol)
   Genes: g.31657.CDS.2959

74. Lysophospholipase L1 (2-acylglycerophosphotidate, n-C18:1)
   1-octadec-11-enoyl-sn-glycerol 3-phosphate + H2O => Glycerol 3-phosphate + H+ + octadecenoate (n-C18:1)  (cytosol)
   Genes: g.31657.CDS.713

75. anteisopentadecanoyl-glycerol-3-phosphate O-acyltransferase
   fa4coa,Anteiso-C15:0 CoA Anteisopentadecanoyl-CoA + Glycerol 3-phosphate + H+ => 1-anteisopentadecanoyl-sn-glycerol 3-phosphate (12-methyl-tetradecanoyl, anteiso-C15) + CoA  (cytosol)
   Genes: (g.31657.CDS.2742 or g.31657.CDS.2002) and g.31657.CDS.1904

76. anteisopentadecanoyl-1-acylglycerol-3-phosphate O-acyltransferase
   1-anteisopentadecanoyl-sn-glycerol 3-phosphate (12-methyl-tetradecanoyl, anteiso-C15) + fa4coa,Anteiso-C15:0 CoA Anteisopentadecanoyl-CoA => CoA + H+ + 1,2-dianteisopentadecanoyl-sn-glycerol 3-phosphate (12-methyl-tetradecanoyl, anteiso-C15)  (cytosol)
   Genes: g.31657.CDS.336

77. anteisopentadecanoyl-phosphatidate cytidylyltransferase
   CTP + H+ + 1,2-dianteisopentadecanoyl-sn-glycerol 3-phosphate (12-methyl-tetradecanoyl, anteiso-C15) => CDP-1,2-dianteisopentadecanoylglycerol (12-methyl-tetradecanoyl, anteiso-C15) + Diphosphate  (cytosol)
   Genes: g.31657.CDS.2477

78. anteisopentadecanoyl-CDPdiacylglycerolsn-glycerol-3-phosphate 3-phosphatidyltransferase
   CDP-1,2-dianteisopentadecanoylglycerol (12-methyl-tetradecanoyl, anteiso-C15) + Glycerol 3-phosphate => CMP + H+ + Phosphatidylglycerophosphate (12-methyl-tetradecanoyl, anteiso-C15)  (cytosol)
   Genes: g.31657.CDS.2095

79. anteisopentadecanoyl-CDPdiacylglycerol-serine O-phosphatidyltransferase
   CDP-1,2-dianteisopentadecanoylglycerol (12-methyl-tetradecanoyl, anteiso-C15) + L-serine => CMP + H+ + Phosphatidylserine (12-methyl-tetradecanoyl, anteiso-C15)  (cytosol)
   Genes: g.31657.CDS.3292

80. anteisopentadecanoyl-phosphatidylserine decarboxylase
   H+ + Phosphatidylserine (12-methyl-tetradecanoyl, anteiso-C15) => CO2 + Phosphatidylethanolamine (12-methyl-tetradecanoyl, anteiso-C15)  (cytosol)
   Genes: g.31657.CDS.2959

81. anteisoheptadecanoyl-glycerol-3-phosphate O-acyltransferase
   fa12coa,Anteiso-C17:0 CoA Anteisoheptadecanoyl-CoA + Glycerol 3-phosphate => 1-anteisoheptadecanoyl-sn-glycerol 3-phosphate (14-methyl-hexadecanoyl, anteiso-C17) + CoA  (cytosol)
   Genes: (g.31657.CDS.2742 or g.31657.CDS.2002) and g.31657.CDS.1904

82. anteisoheptadecanoyl-1-acylglycerol-3-phosphate O-acyltransferase
   1-anteisoheptadecanoyl-sn-glycerol 3-phosphate (14-methyl-hexadecanoyl, anteiso-C17) + fa12coa,Anteiso-C17:0 CoA Anteisoheptadecanoyl-CoA => CoA + 1,2-dianteisoheptadecanoyl-sn-glycerol 3-phosphate (14-methyl-hexadecanoyl, anteiso-C17)  (cytosol)
   Genes: g.31657.CDS.336

83. anteisoheptadecanoyl-phosphatidate cytidylyltransferase
   CTP + H+ + 1,2-dianteisoheptadecanoyl-sn-glycerol 3-phosphate (14-methyl-hexadecanoyl, anteiso-C17) => CDP-1,2-dianteisoheptadecanoylglycerol (14-methyl-hexadecanoyl, anteiso-C17) + Diphosphate  (cytosol)
   Genes: g.31657.CDS.2477

84. anteisoheptadecanoyl-CDPdiacylglycerolsn-glycerol-3-phosphate 3-phosphatidyltransferase
   CDP-1,2-dianteisoheptadecanoylglycerol (14-methyl-hexadecanoyl, anteiso-C17) + Glycerol 3-phosphate => CMP + H+ + Phosphatidylglycerophosphate (14-methyl-hexadecanoyl, anteiso-C17)  (cytosol)
   Genes: g.31657.CDS.2095

85. anteisoheptadecanoyl-Phosphatidylglycerophosphate phosphohydrolase
   H2O + Phosphatidylglycerophosphate (14-methyl-hexadecanoyl, anteiso-C17) => Phosphatidylglycerol (14-methyl-hexadecanoyl, anteiso-C17) + phosphate  (cytosol)
   Genes: unknown gene

86. anteisoheptadecanoyl-CDPdiacylglycerol-serine O-phosphatidyltransferase
   CDP-1,2-dianteisoheptadecanoylglycerol (14-methyl-hexadecanoyl, anteiso-C17) + L-serine => CMP + H+ + Phosphatidylserine (14-methyl-hexadecanoyl, anteiso-C17)  (cytosol)
   Genes: g.31657.CDS.3292

87. anteisoheptadecanoyl-phosphatidylserine decarboxylase
   H+ + Phosphatidylserine (14-methyl-hexadecanoyl, anteiso-C17) => CO2 + Phosphatidylethanolamine (14-methyl-hexadecanoyl, anteiso-C17)  (cytosol)
   Genes: g.31657.CDS.2959

88. anteisoheptadecanoyl-phosphatidic acid phosphatase
   H2O + 1,2-dianteisoheptadecanoyl-sn-glycerol 3-phosphate (14-methyl-hexadecanoyl, anteiso-C17) => 1,2-Dianteisoheptadecanoyl-sn-glycerol + phosphate  (cytosol)

89. anteisoheptadecanoyl-UDP-glucosyltransferase (monoglucosyl)
   1,2-Dianteisoheptadecanoyl-sn-glycerol + UDPglucose <=> H+ + Monoglucosyl-1,2 dianteisoheptadecanoylglycerol + UDP  (cytosol)
   Genes: g.31657.CDS.618 or g.31657.CDS.5053

90. anteisoheptadecanoyl-UDP-glucosyltransferase (diglucosyl)
   Monoglucosyl-1,2 dianteisoheptadecanoylglycerol + UDPglucose <=> Diglucosyl-1,2 dianteisoheptadecanoylglycerol + H+ + UDP  (cytosol)
   Genes: g.31657.CDS.618 or g.31657.CDS.5053

91. anteisoheptadecanoyl-Diacylglycerol kinase
   1,2-Dianteisoheptadecanoyl-sn-glycerol + ATP => ADP + H+ + 1,2-dianteisoheptadecanoyl-sn-glycerol 3-phosphate (14-methyl-hexadecanoyl, anteiso-C17)  (cytosol)
   Genes: g.31657.CDS.1449